One subsystem of TBE6-bin-03 (celawson87/reverseEcology), a genome-scale metabolic model of an organism or community that the file does not name: 4 reactions and 5 genes.
The model file names no subsystems; reactions are grouped by the subsystem or pathway that their identifiers have in BiGG, VMH, KEGG or MetaCyc, so a group may be only a fragment of its pathway.

- Phosphate + Oxaloacetate + H+ <=> H2O + CO2 + Phosphoenolpyruvate in the cytosol. phosphate oxaloacetate carboxy lyase adding phosphatephosphoenolpyruvate forming (EC 4.1.1.31), encoded by TBE6-bin-03_CDS_1814.
- 2 Cytochrome c3+ + L-Lactate <=> Pyruvate + 2 H+ + 2 Cytochrome c2+ in the cytosol. (S)-Lactate:ferricytochrome-c 2-oxidoreductase (EC 1.1.2.3), encoded by TBE6-bin-03_CDS_1591.
- H2O + ATP + Pyruvate => Phosphate + AMP + Phosphoenolpyruvate + 3 H+ in the cytosol. ATP:pyruvate,water phosphotransferase (EC 2.7.9.2), encoded by TBE6-bin-03_CDS_2240 or TBE6-bin-03_CDS_1524.
- H2O + Acetyl-CoA + Glyoxalate => CoA + H+ + L-Malate in the cytosol. acetyl CoA glyoxylate C acetyltransferase thioester hydrolysing carboxymethyl forming (EC 2.3.3.9, 4.1.3.2), encoded by TBE6-bin-03_CDS_2191.

Genes: TBE6-bin-03_CDS_2240, TBE6-bin-03_CDS_1524, TBE6-bin-03_CDS_1814, TBE6-bin-03_CDS_1591, TBE6-bin-03_CDS_2191

Subsystem: Pyruvate metabolism